One subsystem of SRR22360819_bin.26 (ParkinsonLab/Chicken_microbiome), a genome-scale metabolic model of an organism or community that the file does not name: 4 reactions and 2 genes.

1. L-Leucine:2-oxoglutarate aminotransferase, EC 2.6.1.42
   2-Oxoglutarate + L-Leucine ⇌ L-Glutamate + 4MOP  (cytosol)
   Genes: k141_150325_2406_3431
   KEGG R01090; MetaNetX MNXR96229

2. L-Valine:2-oxoglutarate aminotransferase, EC 2.6.1.42
   2-Oxoglutarate + L-Valine ⇌ L-Glutamate + 3-Methyl-2-oxobutanoate  (cytosol)
   Genes: k141_150325_2406_3431
   KEGG R01214; MetaNetX MNXR96230

3. L-Isoleucine:2-oxoglutarate aminotransferase, EC 2.6.1.42
   2-Oxoglutarate + L-Isoleucine ⇌ L-Glutamate + 3MOP  (cytosol)
   Genes: k141_150325_2406_3431
   KEGG R02199; MetaNetX MNXR96228

4. Dodecanoyl-[acyl-carrier-protein] hydrolase, EC 3.1.2.21
   H2O + Dodecanoyl-ACP → H+ + ddca + ACP  (cytosol)
   Genes: k141_115814_11986_9716
   KEGG R04014; MetaNetX MNXR108591

Subsystem: anteiso-branched-chain fatty acid biosynthesis